Metabolic pathways - Candidatus Profftia lariciata (part 3 of 3)
KEGG pathway plar01100
Organism: Candidatus Profftia lariciata (Prokaryotes > Bacteria > Enterobacteria > Profftia)
Projected from a reference pathway through KEGG orthologs, so not all of it need apply to this organism.

Further reactions
  Chorismate <=> Prephenate (R01715, EC 5.4.99.5). Catalysed by chorismate mutase / prephenate dehydratase: pheA (GII40_00036).
  Prephenate <=> Phenylpyruvate. Prephenate <=> Phenylpyruvate + H2O + CO2 (R01373, EC 4.2.1.51). Catalysed by chorismate mutase / prephenate dehydratase: pheA.
  L-Arogenate <=> L-Phenylalanine. L-Arogenate <=> L-Phenylalanine + H2O + CO2 (R00691, EC 4.2.1.51). Catalysed by chorismate mutase / prephenate dehydratase: pheA.
  D-Glucose 1-phosphate <=> D-Glucose 6-phosphate (R08639, EC 5.4.2.2). Catalysed by phosphoglucomutase: pgm.
  Ubiquinone + NADH + H+ => Ubiquinol + NAD+. Ubiquinone + NADH + H+ + 4 H+ <=> Ubiquinol + NAD+ + 4 H+ (R11945, EC 7.1.1.2). Catalysed by NADH-quinone oxidoreductase subunit A: ndhC (GII40_00474); NADH-quinone oxidoreductase subunit B: nuoB (GII40_00473); NADH-quinone oxidoreductase subunit E: nuoE (GII40_00471); NADH-quinone oxidoreductase subunit F: nuoF (GII40_00470); NADH-quinone oxidoreductase subunit G: nuoG (GII40_00469); NADH-quinone oxidoreductase subunit H: nuoH (GII40_00468); NADH-quinone oxidoreductase subunit I: nuoI (GII40_00467); NADH-quinone oxidoreductase subunit J: nuoJ (GII40_00466); NADH-quinone oxidoreductase subunit K: nuoK (GII40_00465); NADH-quinone oxidoreductase subunit L: nuoL (GII40_00464); NADH-quinone oxidoreductase subunit M: nuoM (GII40_00463); NADH-quinone oxidoreductase subunit N: nuoN (GII40_00462); NADH-quinone oxidoreductase subunit C/D: nuoC (GII40_00472).
  D-Ribose 5-phosphate <=> 5-Phospho-alpha-D-ribose 1-diphosphate. ATP + D-Ribose 5-phosphate <=> AMP + 5-Phospho-alpha-D-ribose 1-diphosphate (R01049, EC 2.7.6.1). Catalysed by ribose-phosphate pyrophosphokinase: prs (GII40_00591).
  2-Oxoadipate <=> Glutaryl-CoA. 2-Oxoadipate + CoA + NAD+ <=> Glutaryl-CoA + CO2 + NADH + H+ (R01933, EC 1.2.1.-). Catalysed by dihydrolipoyl dehydrogenase: lpdA.
  Malonyl-[acyl-carrier protein] + Hexadecanoyl-[acp] <=> 3-Oxostearoyl-[acp]. Hexadecanoyl-[acp] + Malonyl-[acyl-carrier protein] <=> 3-Oxostearoyl-[acp] + Acyl-carrier protein + CO2 (R07762, EC 2.3.1.41). Catalysed by 3-oxoacyl-[acyl-carrier-protein] synthase I: fabB.
  3-Oxostearoyl-[acp] <=> (3R)-3-Hydroxyoctadecanoyl-[acyl-carrier protein]. 3-Oxostearoyl-[acp] + NADPH + H+ <=> (3R)-3-Hydroxyoctadecanoyl-[acyl-carrier protein] + NADP+ (R07763, EC 1.1.1.100). Catalysed by 3-oxoacyl-[acyl-carrier protein] reductase: fabG.
  (3R)-3-Hydroxyoctadecanoyl-[acyl-carrier protein] <=> (2E)-Octadecenoyl-[acp]. (3R)-3-Hydroxyoctadecanoyl-[acyl-carrier protein] <=> (2E)-Octadecenoyl-[acp] + H2O (R07764, EC 2.3.1.-, 4.2.1.-). Catalysed by 3-hydroxyacyl-[acyl-carrier-protein] dehydratase: fabZ.
  (2E)-Octadecenoyl-[acp] <=> Octadecanoyl-[acyl-carrier protein]. (2E)-Octadecenoyl-[acp] + NADH + H+ <=> Octadecanoyl-[acyl-carrier protein] + NAD+ (R07765, EC 1.3.1.9). Catalysed by enoyl-[acyl-carrier protein] reductase I: fabI.
  CoA <=> Acyl-carrier protein. CoA + Apo-[acyl-carrier protein] <=> Adenosine 3',5'-bisphosphate + Acyl-carrier protein (R01625, EC 2.7.8.7). Catalysed by holo-[acyl-carrier protein] synthase: acpS (GII40_00027).
  Propanoyl-CoA <=> Propanoyl phosphate. Propanoyl-CoA + Orthophosphate <=> Propanoyl phosphate + CoA (R00921, EC 2.3.1.8). Catalysed by phosphate acetyltransferase: pta.
  L-Glutamate <=> D-Glutamate (R00260, EC 5.1.1.3). Catalysed by glutamate racemase: murI (GII40_00608).
  Pyridoxine <=> Pyridoxine phosphate. ATP + Pyridoxine <=> ADP + Pyridoxine phosphate (R01909, EC 2.7.1.35). Catalysed by pyridoxine kinase: pdxY (GII40_00079).
  Pyruvate <=> Acetyl-CoA. Pyruvate + CoA + NAD+ <=> Acetyl-CoA + CO2 + NADH + H+ (R00209, EC 1.2.1.104). Catalysed by pyruvate dehydrogenase E1 component: aceE (GII40_00155); dihydrolipoyl dehydrogenase: lpdA; pyruvate dehydrogenase E2 component (dihydrolipoyllysine-residue acetyltransferase): GII40_00156.
  L-Cysteine + [Enzyme]-cysteine <=> [Enzyme]-S-sulfanylcysteine. [Enzyme]-cysteine + L-Cysteine <=> [Enzyme]-S-sulfanylcysteine + L-Alanine (R07460, EC 2.8.1.7). Catalysed by cysteine desulfurase: iscS (GII40_00610).
  Phosphoenolpyruvate <=> Pyruvate. Nucleoside triphosphate + Pyruvate <=> NDP + Phosphoenolpyruvate (R02320, EC 2.7.1.40). Catalysed by pyruvate kinase: pykF.
  2-Oxoglutarate <=> Succinyl-CoA. 2-Oxoglutarate + CoA + NAD+ <=> Succinyl-CoA + CO2 + NADH + H+ (R08549, EC 1.2.1.105). Catalysed by dihydrolipoyl dehydrogenase: lpdA.
  Guanosine 3'-diphosphate 5'-triphosphate <=> Guanosine 3',5'-bis(diphosphate). Guanosine 3'-diphosphate 5'-triphosphate + H2O <=> Guanosine 3',5'-bis(diphosphate) + Orthophosphate (R03409, EC 3.6.1.11, 3.6.1.40). Catalysed by exopolyphosphatase / guanosine-5'-triphosphate,3'-diphosphate pyrophosphatase: ppx (GII40_00486).
  GDP <=> GTP. GTP + Pyruvate <=> GDP + Phosphoenolpyruvate (R00430, EC 2.7.1.40). Catalysed by pyruvate kinase: pykF.
  Guanine <=> GMP. GMP + Diphosphate <=> Guanine + 5-Phospho-alpha-D-ribose 1-diphosphate (R01229, EC 2.4.2.8). Catalysed by hypoxanthine phosphoribosyltransferase: hpt (GII40_00007).
  Xanthine <=> Xanthosine 5'-phosphate. Xanthosine 5'-phosphate + Diphosphate <=> Xanthine + 5-Phospho-alpha-D-ribose 1-diphosphate (R02142, EC 2.4.2.8). Catalysed by hypoxanthine phosphoribosyltransferase: hpt.
  Xanthosine <=> Xanthine. Xanthosine + Orthophosphate <=> Xanthine + alpha-D-Ribose 1-phosphate (R02297, EC 2.4.2.1). Catalysed by purine-nucleoside phosphorylase: deoD.
  dGTP <=> dGMP. dGTP + H2O <=> dGMP + Diphosphate (R01855, EC 3.6.1.-). Catalysed by XTP/dITP diphosphohydrolase: rdgB (GII40_00318).
  Deoxyguanosine <=> Guanine. Deoxyguanosine + Orthophosphate <=> Guanine + 2-Deoxy-D-ribose 1-phosphate (R01969, EC 2.4.2.1). Catalysed by purine-nucleoside phosphorylase: deoD.
  Tetrahydrofolate <=> 10-Formyltetrahydrofolate. L-Methionyl-tRNA + 10-Formyltetrahydrofolate <=> Tetrahydrofolate + N-Formylmethionyl-tRNA (R03940, EC 2.1.2.9). Catalysed by methionyl-tRNA formyltransferase: fmt (GII40_00520).
  P1,P4-Bis(5'-adenosyl)tetraphosphate <=> ADP. P1,P4-Bis(5'-adenosyl)tetraphosphate + H2O <=> 2 ADP (R00125, EC 3.6.1.41). Catalysed by bis(5'-nucleosyl)-tetraphosphatase (symmetrical): apaH (GII40_00135).
  Adenosine <=> Adenine. Adenosine + Orthophosphate <=> Adenine + alpha-D-Ribose 1-phosphate (R01561, EC 2.4.2.1). Catalysed by purine-nucleoside phosphorylase: deoD.
  dATP <=> dADP. dATP + Pyruvate <=> dADP + Phosphoenolpyruvate (R01138, EC 2.7.1.40). Catalysed by pyruvate kinase: pykF.
  dADP <=> dAMP. ATP + dAMP <=> ADP + dADP (R01547, EC 2.7.4.3). Catalysed by adenylate kinase: adk.
  Deoxyadenosine <=> Adenine. Deoxyadenosine + Orthophosphate <=> Adenine + 2-Deoxy-D-ribose 1-phosphate (R02557, EC 2.4.2.1). Catalysed by purine-nucleoside phosphorylase: deoD.
  Hypoxanthine <=> Deoxyinosine. Deoxyinosine + Orthophosphate <=> Hypoxanthine + 2-Deoxy-D-ribose 1-phosphate (R02748, EC 2.4.2.1). Catalysed by purine-nucleoside phosphorylase: deoD.
  IMP <=> Hypoxanthine. IMP + Diphosphate <=> Hypoxanthine + 5-Phospho-alpha-D-ribose 1-diphosphate (R01132, EC 2.4.2.8). Catalysed by hypoxanthine phosphoribosyltransferase: hpt.
  Dimethylallyl diphosphate <=> tRNA containing 6-isopentenyladenosine. Dimethylallyl diphosphate + tRNA adenine <=> Diphosphate + tRNA containing 6-isopentenyladenosine (R01122, EC 2.5.1.75). Catalysed by tRNA dimethylallyltransferase: miaA (GII40_00461).
  D-Fructose 1-phosphate <=> Glycerone phosphate. D-Fructose 1-phosphate <=> Glycerone phosphate + D-Glyceraldehyde (R02568, EC 4.1.2.13). Catalysed by fructose-bisphosphate aldolase, class II: fbaA.
  D-Mannose <=> D-Mannose 6-phosphate. Protein N(pi)-phospho-L-histidine + D-Mannose <=> Protein histidine + D-Mannose 6-phosphate (R02630, EC 2.7.1.191). Catalysed by mannose PTS system EIIAB component: manX (GII40_00401); mannose PTS system EIIC component: manY (GII40_00400); mannose PTS system EIID component: manZ (GII40_00399).
  CMP <=> Cytidine. ATP + Cytidine <=> ADP + CMP (R00513, EC 2.7.1.48). Catalysed by uridine kinase: udk (GII40_00526).
  CMP <=> Cytidine. UTP + Cytidine <=> UDP + CMP (R00516). Catalysed by uridine kinase: udk.
  CMP <=> Cytidine. GTP + Cytidine <=> GDP + CMP (R00517, EC 2.7.1.48). Catalysed by uridine kinase: udk.
  CMP <=> Cytidine. dATP + Cytidine <=> dADP + CMP (R01548). Catalysed by uridine kinase: udk.
  CMP <=> Cytidine. dGTP + Cytidine <=> dGDP + CMP (R02091). Catalysed by uridine kinase: udk.
  CMP <=> Cytidine. dCTP + Cytidine <=> dCDP + CMP (R02371). Catalysed by uridine kinase: udk.
  CMP <=> Cytidine. dUTP + Cytidine <=> dUDP + CMP (R02372). Catalysed by uridine kinase: udk.
  CDP <=> CMP. ATP + CMP <=> ADP + CDP (R00512, EC 2.7.4.25). Catalysed by CMP/dCMP kinase: cmk (GII40_00253).
  dCTP <=> dUTP. dCTP + H2O <=> dUTP + Ammonia (R02325, EC 3.5.4.13). Catalysed by dCTP deaminase: dcd (GII40_00263).
  dUDP <=> dUMP. ATP + dUMP <=> ADP + dUDP (R02098, EC 2.7.4.9). Catalysed by dTMP kinase: tmk.
  L-Serine <=> 5,10-Methylenetetrahydromethanopterin. L-Serine + 5,6,7,8-Tetrahydromethanopterin <=> 5,10-Methylenetetrahydromethanopterin + Glycine + H2O (R09099, EC 2.1.2.1). Catalysed by glycine hydroxymethyltransferase: glyA.
  Heme <=> Heme O. Heme + H2O + trans,trans-Farnesyl diphosphate <=> Heme O + Diphosphate (R07411, EC 2.5.1.141). Catalysed by heme o synthase: cyoE (GII40_00558).
  alpha-D-Ribose 1-phosphate <=> D-Ribose 5-phosphate (R01057, EC 5.4.2.2, 5.4.2.7). Catalysed by phosphoglucomutase: pgm; phosphopentomutase: deoB (GII40_00416).
  UMP <=> Uridine. UTP + Uridine <=> UDP + UMP (R00967). Catalysed by uridine kinase: udk.
  UMP <=> Uridine. GTP + Uridine <=> GDP + UMP (R00968, EC 2.7.1.48). Catalysed by uridine kinase: udk.
  UMP <=> Uridine. ITP + Uridine <=> IDP + UMP (R00970). Catalysed by uridine kinase: udk.
  UMP <=> Uridine. dGTP + Uridine <=> dGDP + UMP (R01880). Catalysed by uridine kinase: udk.
  UMP <=> Uridine. dTTP + Uridine <=> dTDP + UMP (R02097). Catalysed by uridine kinase: udk.
  UMP <=> Uridine. dCTP + Uridine <=> dCDP + UMP (R02327). Catalysed by uridine kinase: udk.
  UMP <=> Uridine. dUTP + Uridine <=> dUDP + UMP (R02332). Catalysed by uridine kinase: udk.
  Thiamin diphosphate <=> Thiamin triphosphate. Thiamin diphosphate + ADP <=> Thiamin triphosphate + AMP (R11319, EC 2.7.4.3). Catalysed by adenylate kinase: adk.
  Inositol 1-phosphate <=> myo-Inositol. Inositol 1-phosphate + H2O <=> myo-Inositol + Orthophosphate (R01185, EC 3.1.3.25). Catalysed by myo-inositol-1(or 4)-monophosphatase: suhB.
  2-Polyprenyl-6-methoxyphenol <=> 2-Polyprenyl-6-methoxy-1,4-benzoquinone. 2-Polyprenyl-6-methoxyphenol + Oxygen <=> 2-Polyprenyl-6-methoxy-1,4-benzoquinone + H2O (R08773, EC 1.14.13.-). Catalysed by 2-octaprenyl-6-methoxyphenol hydroxylase: ubiH.
  2-Polyprenyl-6-methoxy-1,4-benzoquinone <=> 2-Polyprenyl-3-methyl-6-methoxy-1,4-benzoquinone. 2-Polyprenyl-6-methoxy-1,4-benzoquinone + S-Adenosyl-L-methionine <=> 2-Polyprenyl-3-methyl-6-methoxy-1,4-benzoquinone + S-Adenosyl-L-homocysteine (R08774). Catalysed by demethylmenaquinone methyltransferase / 2-methoxy-6-polyprenyl-1,4-benzoquinol methylase: ubiE.
  2-Polyprenyl-3-methyl-6-methoxy-1,4-benzoquinone <=> 2-Polyprenyl-3-methyl-5-hydroxy-6-methoxy-1,4-benzoquinone. 2-Polyprenyl-3-methyl-6-methoxy-1,4-benzoquinone + Reduced acceptor + Oxygen <=> 2-Polyprenyl-3-methyl-5-hydroxy-6-methoxy-1,4-benzoquinone + Acceptor + H2O (R08775, EC 1.14.13.-). Catalysed by 3-demethoxyubiquinol 3-hydroxylase: ubiF.
  Links Ubiquinol and Ubiquinone. 2 Ubiquinol + Oxygen + 8 H+ <=> 2 Ubiquinone + 2 H2O + 8 H+ (R11335, EC 7.1.1.3). Catalysed by cytochrome o ubiquinol oxidase subunit II: cyoA (GII40_00554); cytochrome o ubiquinol oxidase subunit I: cyoB (GII40_00555).
  meso-2,6-Diaminoheptanedioate <=> UDP-N-acetylmuramoyl-L-alanyl-gamma-D-glutamyl-meso-2,6-diaminopimelate. ATP + UDP-N-acetylmuramoyl-L-alanyl-D-glutamate + meso-2,6-Diaminoheptanedioate <=> ADP + Orthophosphate + UDP-N-acetylmuramoyl-L-alanyl-gamma-D-glutamyl-meso-2,6-diaminopimelate (R02788, EC 6.3.2.13). Catalysed by UDP-N-acetylmuramoyl-L-alanyl-D-glutamate--2,6-diaminopimelate ligase: murE (GII40_00169).
  UDP-N-acetylmuramoyl-L-alanyl-gamma-D-glutamyl-meso-2,6-diaminopimelate <=> UDP-N-acetylmuramoyl-L-alanyl-D-glutamyl-6-carboxy-L-lysyl-D-alanyl-D-alanine. ATP + UDP-N-acetylmuramoyl-L-alanyl-gamma-D-glutamyl-meso-2,6-diaminopimelate + D-Alanyl-D-alanine <=> ADP + Orthophosphate + UDP-N-acetylmuramoyl-L-alanyl-D-glutamyl-6-carboxy-L-lysyl-D-alanyl-D-alanine (R04617, EC 6.3.2.10). Catalysed by UDP-N-acetylmuramoyl-tripeptide--D-alanyl-D-alanine ligase: murF (GII40_00170).
  UDP-N-acetylmuramoyl-L-alanyl-D-glutamyl-6-carboxy-L-lysyl-D-alanyl-D-alanine <=> Undecaprenyl-diphospho-N-acetylmuramoyl-L-alanyl-D-glutamyl-meso-2,6-diaminopimeloyl-D-alanyl-D-alanine. UDP-N-acetylmuramoyl-L-alanyl-D-glutamyl-6-carboxy-L-lysyl-D-alanyl-D-alanine + di-trans,poly-cis-Undecaprenyl phosphate <=> UMP + Undecaprenyl-diphospho-N-acetylmuramoyl-L-alanyl-D-glutamyl-meso-2,6-diaminopimeloyl-D-alanyl-D-alanine (R05630, EC 2.7.8.13). Catalysed by phospho-N-acetylmuramoyl-pentapeptide-transferase: mraY (GII40_00171).
  Nicotinate D-ribonucleoside <=> Nicotinate. Nicotinate D-ribonucleoside + Orthophosphate <=> Nicotinate + alpha-D-Ribose 1-phosphate + H+ (R02295, EC 2.4.2.1). Catalysed by purine-nucleoside phosphorylase: deoD.
  NAD+ <=> NADP+. ATP + NAD+ <=> ADP + NADP+ (R00104, EC 2.7.1.23). Catalysed by NAD+ kinase: nadK (GII40_00048).
  dGDP <=> dGTP. dGTP + Pyruvate <=> dGDP + Phosphoenolpyruvate (R01858, EC 2.7.1.40). Catalysed by pyruvate kinase: pykF.
  dGDP <=> dGMP. ATP + dGMP <=> ADP + dGDP (R02090, EC 2.7.4.8). Catalysed by guanylate kinase: gmk.
  dCDP <=> dCMP. ATP + dCMP <=> ADP + dCDP (R01665, EC 2.7.4.25). Catalysed by CMP/dCMP kinase: cmk.
  Pyridoxamine phosphate <=> Pyridoxamine. ATP + Pyridoxamine <=> ADP + Pyridoxamine phosphate (R02493, EC 2.7.1.35). Catalysed by pyridoxine kinase: pdxY.
  Reduced FMN <=> Prenylated FMNH2. Dimethylallyl phosphate + Reduced FMN <=> Prenylated FMNH2 + Orthophosphate (R11225, EC 2.5.1.129). Catalysed by flavin prenyltransferase: ubiX.
  Propanoate <=> Propanoyl phosphate. ATP + Propanoate <=> ADP + Propanoyl phosphate (R01353, EC 2.7.2.1). Catalysed by acetate kinase: ackA.
  D-Tagatose 6-phosphate <=> D-Tagatose 1,6-bisphosphate. D-Tagatose 6-phosphate + ATP <=> D-Tagatose 1,6-bisphosphate + ADP (R03236, EC 2.7.1.11). Catalysed by 6-phosphofructokinase 1: pfkA.
  D-Tagatose 6-phosphate <=> D-Tagatose 1,6-bisphosphate. CTP + D-Tagatose 6-phosphate <=> CDP + D-Tagatose 1,6-bisphosphate (R03237, EC 2.7.1.11). Catalysed by 6-phosphofructokinase 1: pfkA.
  D-Tagatose 6-phosphate <=> D-Tagatose 1,6-bisphosphate. UTP + D-Tagatose 6-phosphate <=> UDP + D-Tagatose 1,6-bisphosphate (R03238, EC 2.7.1.11). Catalysed by 6-phosphofructokinase 1: pfkA.
  D-Tagatose 6-phosphate <=> D-Tagatose 1,6-bisphosphate. ITP + D-Tagatose 6-phosphate <=> IDP + D-Tagatose 1,6-bisphosphate (R03239, EC 2.7.1.11). Catalysed by 6-phosphofructokinase 1: pfkA.
  myo-Inositol 4-phosphate <=> myo-Inositol. myo-Inositol 4-phosphate + H2O <=> myo-Inositol + Orthophosphate (R01186, EC 3.1.3.25). Catalysed by myo-inositol-1(or 4)-monophosphatase: suhB.
  sn-Glycerol 3-phosphate <=> Glycerone phosphate. sn-Glycerol 3-phosphate + NAD+ <=> Glycerone phosphate + NADH + H+ (R00842, EC 1.1.1.94). Catalysed by glycerol-3-phosphate dehydrogenase (NAD(P)+): gpsA (GII40_00346).
  sn-Glycerol 3-phosphate <=> Glycerone phosphate. sn-Glycerol 3-phosphate + NADP+ <=> Glycerone phosphate + NADPH + H+ (R00844, EC 1.1.1.94). Catalysed by glycerol-3-phosphate dehydrogenase (NAD(P)+): gpsA.
  CDP-diacylglycerol <=> Phosphatidylglycerophosphate. CDP-diacylglycerol + sn-Glycerol 3-phosphate <=> CMP + Phosphatidylglycerophosphate (R01801, EC 2.7.8.5). Catalysed by CDP-diacylglycerol---glycerol-3-phosphate 3-phosphatidyltransferase: pgsA (GII40_00189).
  Phosphatidylglycerophosphate <=> Phosphatidylglycerol. Phosphatidylglycerophosphate + H2O <=> Phosphatidylglycerol + Orthophosphate (R02029, EC 3.1.3.27). Catalysed by phosphatidylglycerophosphatase A: pgpA (GII40_00570).
  D-Glucose 6-phosphate <=> D-Fructose 6-phosphate (R00771, EC 5.3.1.9). Catalysed by glucose-6-phosphate isomerase: pgi.
  Cys-Gly <=> Glycine + L-Cysteine. Cys-Gly + H2O <=> L-Cysteine + Glycine (R00899, EC 3.4.11.1). Catalysed by leucyl aminopeptidase: pepA (GII40_00209).
  R-S-Cysteinylglycine <=> S-Substituted L-cysteine. R-S-Cysteinylglycine + H2O <=> S-Substituted L-cysteine + Glycine (R04951, EC 3.4.11.1). Catalysed by leucyl aminopeptidase: pepA.
  ITP <=> IMP. ITP + H2O <=> IMP + Diphosphate (R00720, EC 3.6.1.66). Catalysed by XTP/dITP diphosphohydrolase: rdgB.
  ITP <=> IDP. ATP + IDP <=> ADP + ITP (R00722, EC 2.7.4.6). Catalysed by nucleoside-diphosphate kinase: ndk.
  Acyl-[acyl-carrier protein] <=> trans-2,3-Dehydroacyl-[acyl-carrier protein]. Acyl-[acyl-carrier protein] + NADP+ <=> trans-2,3-Dehydroacyl-[acyl-carrier protein] + NADPH + H+ (R01404, EC 1.3.1.10). Catalysed by enoyl-[acyl-carrier protein] reductase I: fabI.
  (R)-S-Lactoylglutathione <=> (R)-Lactate. (R)-S-Lactoylglutathione + H2O <=> Glutathione + (R)-Lactate (R01736, EC 3.1.2.6). Catalysed by hydroxyacylglutathione hydrolase: gloB (GII40_00236).
  Nicotinamide-beta-riboside <=> Nicotinamide. Nicotinamide-beta-riboside + Orthophosphate <=> Nicotinamide + alpha-D-Ribose 1-phosphate (R02294, EC 2.4.2.1). Catalysed by purine-nucleoside phosphorylase: deoD.
  Deoxyuridine <=> Uracil. Deoxyuridine + Orthophosphate <=> Uracil + 2-Deoxy-D-ribose 1-phosphate (R02484, EC 2.4.2.1). Catalysed by purine-nucleoside phosphorylase: deoD.
  beta-D-Fructose 6-phosphate <=> alpha-D-Glucose 6-phosphate. alpha-D-Glucose 6-phosphate <=> beta-D-Fructose 6-phosphate (R02740, EC 5.3.1.9). Catalysed by glucose-6-phosphate isomerase: pgi.
  2-Deoxy-D-ribose 1-phosphate <=> 2-Deoxy-D-ribose 5-phosphate (R02749, EC 5.4.2.7). Catalysed by phosphopentomutase: deoB.
  3-Oxoacyl-[acyl-carrier protein] <=> (3R)-3-Hydroxyacyl-[acyl-carrier protein]. (3R)-3-Hydroxyacyl-[acyl-carrier protein] + NADP+ <=> 3-Oxoacyl-[acyl-carrier protein] + NADPH + H+ (R02767, EC 1.1.1.100). Catalysed by 3-oxoacyl-[acyl-carrier protein] reductase: fabG.
  (3R)-3-Hydroxyacyl-[acyl-carrier protein] <=> trans-2,3-Dehydroacyl-[acyl-carrier protein]. (3R)-3-Hydroxyacyl-[acyl-carrier protein] <=> trans-2,3-Dehydroacyl-[acyl-carrier protein] + H2O (R10208, EC 4.2.1.59). Catalysed by 3-hydroxyacyl-[acyl-carrier protein] dehydratase / trans-2-decenoyl-[acyl-carrier protein] isomerase: fabA; 3-hydroxyacyl-[acyl-carrier-protein] dehydratase: fabZ.
  UDP-N-acetylmuramoyl-L-alanine <=> UDP-N-acetylmuramoyl-L-alanyl-D-glutamate. ATP + UDP-N-acetylmuramoyl-L-alanine + D-Glutamate <=> ADP + Orthophosphate + UDP-N-acetylmuramoyl-L-alanyl-D-glutamate (R02783, EC 6.3.2.9). Catalysed by UDP-N-acetylmuramoylalanine--D-glutamate ligase: murD (GII40_00172).
  UDP-N-acetylmuramoyl-L-alanyl-gamma-D-glutamyl-L-lysine <=> UDPMurNAc(oyl-L-Ala-D-gamma-Glu-L-Lys-D-Ala-D-Ala). ATP + UDP-N-acetylmuramoyl-L-alanyl-gamma-D-glutamyl-L-lysine + D-Alanyl-D-alanine <=> ADP + Orthophosphate + UDPMurNAc(oyl-L-Ala-D-gamma-Glu-L-Lys-D-Ala-D-Ala) (R04573, EC 6.3.2.10). Catalysed by UDP-N-acetylmuramoyl-tripeptide--D-alanyl-D-alanine ligase: murF.
  UDPMurNAc(oyl-L-Ala-D-gamma-Glu-L-Lys-D-Ala-D-Ala) <=> MurAc(oyl-L-Ala-D-gamma-Glu-L-Lys-D-Ala-D-Ala)-diphospho-undecaprenol. UDPMurNAc(oyl-L-Ala-D-gamma-Glu-L-Lys-D-Ala-D-Ala) + di-trans,poly-cis-Undecaprenyl phosphate <=> UMP + MurAc(oyl-L-Ala-D-gamma-Glu-L-Lys-D-Ala-D-Ala)-diphospho-undecaprenol (R05629, EC 2.7.8.13). Catalysed by phospho-N-acetylmuramoyl-pentapeptide-transferase: mraY.
  XTP <=> Xanthosine 5'-phosphate. XTP + H2O <=> Xanthosine 5'-phosphate + Diphosphate (R02720, EC 3.6.1.66). Catalysed by XTP/dITP diphosphohydrolase: rdgB.
  Pantetheine <=> Pantetheine 4'-phosphate. ATP + Pantetheine <=> ADP + Pantetheine 4'-phosphate (R02971, EC 2.7.1.33). Catalysed by type I pantothenate kinase: coaA.
  UDP-N-acetylmuramoyl-L-alanine <=> UDP-N-acetylmuramate. ATP + UDP-N-acetylmuramate + L-Alanine <=> ADP + Orthophosphate + UDP-N-acetylmuramoyl-L-alanine (R03193, EC 6.3.2.8). Catalysed by UDP-N-acetylmuramate--alanine ligase: murC (GII40_00176).
  Cyanate <=> Carbamate. Cyanate + H+ + HCO3- <=> CO2 + Carbamate (R03546, EC 4.2.1.104). Catalysed by cyanate lyase: cynS (GII40_00212).
  Glutaminyl-tRNA <=> L-Glutamine. ATP + L-Glutamine + tRNA(Gln) <=> AMP + Diphosphate + Glutaminyl-tRNA (R03652, EC 6.1.1.18). Catalysed by glutaminyl-tRNA synthetase: glnS (GII40_00521).
  L-Selenomethionine <=> Selenomethionyl-tRNA(Met). ATP + L-Selenomethionine + tRNA(Met) <=> AMP + Diphosphate + Selenomethionyl-tRNA(Met) (R04773, EC 6.1.1.10). Catalysed by methionyl-tRNA synthetase: metG (GII40_00041).
  (S)-2-Aminobutanoate <=> gamma-L-Glutamyl-L-2-aminobutyrate. ATP + L-Glutamate + (S)-2-Aminobutanoate <=> ADP + Orthophosphate + gamma-L-Glutamyl-L-2-aminobutyrate (R10993, EC 6.3.2.2). Catalysed by glutamate---cysteine ligase: gshA.
  gamma-L-Glutamyl-L-2-aminobutyrate <=> Ophthalmate. ATP + gamma-L-Glutamyl-L-2-aminobutyrate + Glycine <=> ADP + Orthophosphate + Ophthalmate (R10994, EC 6.3.2.3). Catalysed by glutathione synthase: gshB.
  H. pylori KDO2-lipid IVA <=> Stearoyl-KDO2-lipid IVA. Octadecanoyl-[acyl-carrier protein] + H. pylori KDO2-lipid IVA <=> Stearoyl-KDO2-lipid IVA + Acyl-carrier protein (R12193, EC 2.3.1.-). Catalysed by Kdo2-lipid IVA lauroyltransferase/acyltransferase: lpxL.
  Acyl-[acyl-carrier protein] <=> Acyl phosphate. Acyl-[acyl-carrier protein] + Orthophosphate <=> Acyl phosphate + Acyl-carrier protein (R12240, EC 2.3.1.274). Catalysed by phosphate acyltransferase: plsX (GII40_00495).
  Acyl-[acyl-carrier protein] + Malonyl-[acyl-carrier protein] <=> 3-Oxoacyl-[acyl-carrier protein] + CO2 + Acyl-carrier protein (R02768, EC 2.3.1.41). Catalysed by 3-oxoacyl-[acyl-carrier-protein] synthase I: fabB.

Other genes on the map
  atpB (GII40_00597): ATP synthase subunit a [K02108]
  atpF (GII40_00599): ATP synthase subunit b [K02109]
  atpE (GII40_00598): ATP synthase subunit c [K02110]
  atpA (GII40_00601): ATP synthase subunit alpha [K02111; EC 7.1.2.2, 7.2.2.1]
  atpD (GII40_00603): ATP synthase subunit beta [K02112; EC 7.1.2.2, 7.2.2.1]
  atpH (GII40_00600): ATP synthase subunit delta [K02113]
  atpC (GII40_00604): ATP synthase epsilon chain [K02114]
  atpG (GII40_00602): ATP synthase gamma chain [K02115]
  cyoC (GII40_00556): Cytochrome bo(3) ubiquinol oxidase subunit 3 [K02299]
  cyoD (GII40_00557): Cytochrome bo(3) ubiquinol oxidase subunit 4 [K02300]
  rfaC (GII40_00272): Lipopolysaccharide heptosyltransferase 1 [K02841; EC 2.4.99.23]
  rfaF (GII40_00273): ADP-heptose--LPS heptosyltransferase 2 [K02843; EC 2.4.99.24]
  rfaG (GII40_00125): Lipopolysaccharide core biosynthesis protein RfaG [K02844; EC 2.4.1.-]
  gspA (GII40_00124): General stress protein [K03278; EC 2.4.1.44]
  ftsI (GII40_00168): Peptidoglycan D,D-transpeptidase FtsI [K03587; EC 3.4.16.4]
  mrcB (GII40_00478): Penicillin-binding protein 1B [K05365; EC 2.4.99.28, 3.4.16.4]
  mrdA (GII40_00413): Peptidoglycan D,D-transpeptidase MrdA [K05515; EC 3.4.16.4]

Modules complete in this genome
  Shikimate pathway, phosphoenolpyruvate + erythrose-4P => chorismate (M00022)
  Adenine ribonucleotide biosynthesis, IMP => ADP,ATP (M00049)
  Guanine ribonucleotide biosynthesis, IMP => GDP,GTP (M00050)
  Pyrimidine ribonucleotide biosynthesis, UMP => UDP/UTP,CDP/CTP (M00052)
  Deoxyribonucleotide biosynthesis, ADP/GDP/CDP/UDP => dATP/dGTP/dCTP/dUTP (M00053)
  NADH:quinone oxidoreductase, prokaryotes (M00144)
  Glycolysis, core module involving three-carbon compounds (M00002)
  PRPP biosynthesis, ribose-5P => PRPP (M00005)
  Pentose phosphate pathway, oxidative phase, glucose-6P => ribulose-5P (M00006)
  Glutathione biosynthesis, glutamate => glutathione (M00118)
  Cytochrome o ubiquinol oxidase (M00417)
  F-type ATPase, prokaryotes and chloroplasts (M00157)
  Phosphate acetyltransferase-acetate kinase pathway, acetyl-CoA => acetate (M00579)
  Fatty acid biosynthesis, initiation (M00082)
  Fatty acid biosynthesis, elongation (M00083)
  Pyruvate oxidation, pyruvate => acetyl-CoA (M00307)
  Phosphatidylethanolamine (PE) biosynthesis, PA => PS => PE (M00093)
  Lipoic acid biosynthesis, plants and bacteria, octanoyl-ACP => dihydrolipoyl-E2/H (M00881)
  Pyrimidine deoxyribonucleotide biosynthesis, UDP => dTTP (M00938)
  UDP-GlcNAc biosynthesis, prokaryotes, Fru-6P => UDP-GlcNAc (M00909)
  UDP-MurNAc biosynthesis, Fru-6P => UDP-MurNAc (M00995)
